203275.8 (emmamglass/PATHGENN): Glycolysis / Gluconeogenesis
Organism: Tannerella forsythia 92A2
23 reactions and 32 genes.
The model file names no subsystems; reactions are grouped by the subsystem or pathway that their identifiers have in BiGG, VMH, KEGG or MetaCyc, so a group may be only a fragment of its pathway.
Gene identifiers with a prefix, such as tfo:BFO_3055, appear to be sequence matches in KEGG and can belong to other species.

1. Enzyme N6-(Dihydrolipoyl)Lysine:Nad+ Oxidoreductase; Dihydrolipoyl Dehydrogenase, EC 1.8.1.4
   Dihydrolipoamide-E + NAD <=> Enzyme N6-(lipoyl)lysine + NADH + H+  (cytosol)
   Genes: tfo:BFO_3055

2. Acetyl-Coa Synthetase, EC 6.2.1.1
   ATP + CoA + Acetate => PPi + AMP + Acetyl-CoA + H+  (cytosol)
   Genes: tfo:BFO_0175 or rch:RUM_09930

3. pyruvate synthase, EC 1.2.7.-, 1.2.7.1
   2 Oxidizedferredoxin + CoA + Pyruvate <=> 2 Reducedferredoxin + CO2 + Acetyl-CoA + H+  (cytosol)
   Genes: tfo:BFO_2833 or tfo:BFO_3126 or tfo:BFO_1761 or tfo:BFO_1760 or tfo:BFO_2835 or scd:Spica_2637

4. Acetate--Coa Ligase (Adp-Forming), EC 6.2.1.13
   ATP + CoA + Acetate <=> ADP + Phosphate + Acetyl-CoA  (cytosol)
   Genes: pyn:PNA2_1406

5. 3-PGK, EC 2.7.2.3
   3-Phosphoglycerate + ATP <=> 1,3-Bisphospho-D-glycerate + ADP  (cytosol)
   Genes: tfo:BFO_0227

6. 3-phosphoglyceraldehyde dehydrogenase, EC 1.2.1.12, 1.2.1.59
   NAD + Phosphate + Glyceraldehyde3-phosphate <=> NADH + H+ + 1,3-Bisphospho-D-glycerate  (cytosol)
   Genes: tfo:BFO_0261

7. Aldose 1-epimerase, EC 5.1.3.3
   D-Glucose <=> beta-D-Glucose  (cytosol)
   Genes: tfo:BFO_0788 or tfo:BFO_2039

8. Glucokinase, EC 2.7.1.1, 2.7.1.2
   ATP + beta-D-Glucose <=> ADP + H+ + beta-D-Glucose 6-phosphate  (cytosol)
   Genes: amt:Amet_4121 or myl:C3E77_01360 or tfo:BFO_0991

9. Glucose-6-Phosphate Isomerase, EC 5.1.3.15, 5.3.1.9
   D-glucose-6-phosphate <=> beta-D-Glucose 6-phosphate  (cytosol)
   Genes: tfo:BFO_3358

10. Glucose-6-Phosphate Isomerase, EC 5.3.1.9
   beta-D-Glucose 6-phosphate <=> D-fructose-6-phosphate  (cytosol)
   Genes: tfo:BFO_3358

11. Phosphoglucomutase, EC 5.4.2.2, 5.4.2.5
   Glucose-1-phosphate <=> D-glucose-6-phosphate  (cytosol)
   Genes: tfo:BFO_2149 or salx:SALLE_v1c03860

12. Itp:Oxaloacetate Carboxy-Lyase (Adding Itp; Phosphoenolpyruvate-Forming), EC 4.1.1.32
   Oxaloacetate + ITP => CO2 + Phosphoenolpyruvate + IDP  (cytosol)
   Genes: tbz:BK011_03200

13. Gtp:Oxaloacetate Carboxy-Lyase (Adding Gtp;Phosphoenolpyruvate-Forming), EC 4.1.1.32
   Oxaloacetate + GTP <=> CO2 + GDP + Phosphoenolpyruvate  (cytosol)
   Genes: tbz:BK011_03200

14. 14-3-2-protein, EC 4.2.1.11
   2-Phospho-D-glycerate <=> H2O + Phosphoenolpyruvate  (cytosol)
   Genes: tfo:BFO_2068

15. ATP:pyruvate 2-O-phosphotransferase, EC 2.7.1.40
   ADP + Phosphoenolpyruvate + H+ <=> ATP + Pyruvate  (cytosol)
   Genes: tfo:BFO_1460

16. ATP:oxaloacetate carboxy-lyase (transphosphorylating), EC 4.1.1.49
   ATP + Oxaloacetate <=> ADP + CO2 + Phosphoenolpyruvate  (cytosol)
   Genes: tfo:BFO_0936

17. 2-Phospho-D-glycerate 2,3-phosphomutase, EC 5.4.2.1, 5.4.2.11, 5.4.2.12
   3-Phosphoglycerate <=> 2-Phospho-D-glycerate  (cytosol)
   Genes: tfo:BFO_0709 or tfo:BFO_3154

18. Alpha-D-Glucose-1-Phosphate Phosphohydrolase, EC 3.1.3.10
   H2O + Glucose-1-phosphate => Phosphate + ALPHA-D-GLUCOSE  (cytosol)
   Genes: tfo:BFO_0783

19. ATP:alpha-D-glucose 6-phosphotransferase, EC 2.7.1.1, 2.7.1.2
   ATP + ALPHA-D-GLUCOSE <=> ADP + H+ + 6-O-phosphonato-alpha-D-glucopyranose  (cytosol)
   Genes: amt:Amet_4121 or myl:C3E77_01360 or tfo:BFO_0991

20. RXN-6182, EC 5.3.1.9
   6-O-phosphonato-alpha-D-glucopyranose <=> 6-O-phosphonato-beta-D-fructofuranose  (cytosol)
   Genes: tfo:BFO_3358

21. 6-phosphofructokinase, EC 2.7.1.11
   ATP + 6-O-phosphonato-beta-D-fructofuranose <=> ADP + H+ + 1,6-di-O-phosphonato-beta-D-fructofuranose  (cytosol)
   Genes: tfo:BFO_1095 or tfo:BFO_1157

22. 1,6-Diphosphofructose aldolase, EC 4.1.2.13
   1,6-di-O-phosphonato-beta-D-fructofuranose <=> Glycerone-phosphate + Glyceraldehyde3-phosphate  (cytosol)
   Genes: tfo:BFO_3329

23. Triosephosphate Isomerase, EC 5.3.1.1
   Glyceraldehyde3-phosphate <=> Glycerone-phosphate  (cytosol)
   Genes: tfo:BFO_2613 or peo:AS203_08950

Genes: tfo:BFO_3055, tfo:BFO_2613, peo:AS203_08950, tfo:BFO_3358, tfo:BFO_1095, tfo:BFO_1157, tfo:BFO_0175, rch:RUM_09930, tfo:BFO_0227, tfo:BFO_0788, tfo:BFO_2039, tfo:BFO_2149, salx:SALLE_v1c03860, tfo:BFO_2833, tfo:BFO_3126, tfo:BFO_1761, tfo:BFO_1760, tfo:BFO_2835, scd:Spica_2637, tbz:BK011_03200, tfo:BFO_0709, tfo:BFO_3154, tfo:BFO_2068, tfo:BFO_1460, tfo:BFO_0936, amt:Amet_4121, myl:C3E77_01360, tfo:BFO_0991, tfo:BFO_0783, tfo:BFO_0261, pyn:PNA2_1406, tfo:BFO_3329